GCA_002959915.1 (dienerlab/2026_strain_course): tetrahydrofolate biosynthesis
Organism: an organism or community that the file does not name
10 reactions and 3 genes.

- ATP + L-Glutamate + 10-Formyltetrahydrofolate => Phosphate + H+ + ADP + 10-Formyl-THF-L-glutamate in the cytosol. 10-Formyltetrahydrofolate:L-glutamate ligase (ADP-forming) (EC 6.3.2.12), encoded by PPDE01000008_1_668.
- ABEE + 6-hydroxymethyl dihydropterin => H2O + Dihydropteroate in the cytosol. 2-amino-4-hydroxy-6-hydroxymethyl-7,8-dihydropteridine:4-aminobenzoate 2-amino-4-hydroxydihydropteridine-6-methenyltransferase (EC 2.5.1.15), encoded by PPDE01000011_1_106.
- ATP + L-Glutamate + Dihydropteroate => Phosphate + H+ + ADP + Dihydrofolate in the cytosol. 7,8-dihydropteroate:L-glutamate ligase (ADP-forming) (EC 6.3.2.12), encoded by PPDE01000008_1_668.
- NAD + Tetrahydrofolate <=> H+ + NADH + Dihydrofolate in the cytosol. 5,6,7,8-Tetrahydrofolate:NAD+ oxidoreductase (EC 1.5.1.3), encoded by PPDE01000006_1_66.
- NADP + Tetrahydrofolate <=> H+ + NADPH + Dihydrofolate in the cytosol. 5,6,7,8-Tetrahydrofolate:NADP+ oxidoreductase (EC 1.5.1.3), encoded by PPDE01000006_1_66.
- NAD + Dihydrofolate <=> H+ + NADH + Folate in the cytosol. Dihydrofolate:NAD+ oxidoreductase (EC 1.5.1.3), encoded by PPDE01000006_1_66.
- H+ + NADPH + Folate => NADP + Dihydrofolate in the cytosol. Dihydrofolate:NADP+ oxidoreductase (EC 1.5.1.3), encoded by PPDE01000006_1_66.
- 2 H+ + 2 NADPH + Folate => 2 NADP + Tetrahydrofolate in the cytosol. 5,6,7,8-tetrahydrofolate:NADP+ oxidoreductase (EC 1.5.1.3), encoded by PPDE01000006_1_66.
- 2 H+ + 2 NADH + Folate => 2 NAD + Tetrahydrofolate in the cytosol. 5,6,7,8-Tetrahydrofolate:NAD+ oxidoreductase (EC 1.5.1.3), encoded by PPDE01000006_1_66.
- ABEE + 2-Amino-4-hydroxy-6-hydroxymethyl-7-8-dihydropteridinediphosphate => PPi + H+ + Dihydropteroate in the cytosol. 2-amino-4-hydroxy-6-hydroxymethyl-7,8-dihydropteridine-diphosphate:4-aminobenzoate 2-amino-4-hydroxydihydropteridine-6-methenyltransferase (EC 2.5.1.15), encoded by PPDE01000011_1_106.

Genes: PPDE01000006_1_66, PPDE01000008_1_668, PPDE01000011_1_106